A KEGG organism pathway
Organism: Bacillus anthracis HYU01 (Prokaryotes > Bacteria > Bacilli > Bacillus)
The steps and any description are KEGG's general ones. This genome's genes are matched to them by orthology.

Genes:
- HYU01_13110: aspartate racemase [K01779; EC 5.1.1.13]

The pathway described above: Nonribosomal peptide structures - Bacillus anthracis HYU01
KEGG pathway banh01054
Class: Metabolism > Metabolism of terpenoids and polyketides
